Polyprenyl Metabolism in an organism or community that the file does not name
Subsystem of SRR9220114.asm1 (Gibbons-Lab/2021_microbiome_course_data), a genome-scale metabolic model of an organism or community that the file does not name. It holds 6 reactions and 4 genes.
The model file names no subsystems; reactions are grouped by the subsystem or pathway that their identifiers have in BiGG, VMH, KEGG or MetaCyc, so a group may be only a fragment of its pathway.

1. HMEDS
   2-C-methyl-D-erythritol 2,4-cyclodiphosphate + 2 Reduced ferredoxin → 2 Oxidized ferredoxin + H2O + Hmbpp c  (cytosol)
   Genes: k141_147_62

2. HMEDR
   2 H+ + Hmbpp c + NADH → H2O + Isopentenyl diphosphate + NAD+  (cytosol)
   Genes: k141_342_82

3. Decaprenyl synthase (DPPS), EC 2.5.1.91
   Farnesyl diphosphate + 7 Isopentenyl diphosphate → All trans Decaprenyl diphosphate + 7 Diphosphate  (cytosol)
   Genes: k141_37_39 or k141_91_36
   Rhea 27802, 27803; KEGG R09249; MetaNetX MNXR97778

4. Undecaprenyl-diphosphate synthase (UDPDPS)
   All trans Decaprenyl diphosphate + Isopentenyl diphosphate + H+ → Diphosphate + Undecaprenyl diphosphate  (cytosol)
   Genes: k141_37_39
   MetaNetX MNXR105052

5. IPDPUDCT
   Geranylgeranyl diphosphate + 7 Isopentenyl diphosphate + H+ → 7 Diphosphate + Undecaprenyl diphosphate  (cytosol)
   Genes: k141_37_39

6. 2C-methyl-D-erythritol 2,4 cyclodiphosphate dehydratase (MECDPDH)
   2-C-methyl-D-erythritol 2,4-cyclodiphosphate + H+ → 1-hydroxy-2-methyl-2-(E)-butenyl 4-diphosphate + H2O  (cytosol)
   Genes: k141_147_62
   MetaNetX MNXR101447